Pathway: RNA polymerase - Xylella fastidiosa M23
KEGG pathway xfn03020
Organism: Xylella fastidiosa M23 (Prokaryotes > Bacteria > other Gammaproteobacteria > Xylella)
Derived from the reference map by orthology, which does not show that the pathway is active here.
Class: Genetic Information Processing > Transcription

Genes:
XfasM23_2106: DNA-directed RNA polymerase, beta subunit [K03043; EC 2.7.7.6]
XfasM23_2105: DNA-directed RNA polymerase, beta' subunit [K03046; EC 2.7.7.6]
XfasM23_0457: DNA-directed RNA polymerase, alpha subunit [K03040; EC 2.7.7.6]
XfasM23_0755: DNA-directed RNA polymerase, omega subunit [K03060; EC 2.7.7.6]
